Organism: Bos taurus
Category: Metabolic
Propagated by homology from PW025748

Summary
A triglyceride (TG, triacylglycerol, TAG, or triacylglyceride) is an ester derived from glycerol and three fatty acids. Triglycerides are the main constituents of body fat in humans and other animals, as well as vegetable fat. They are also present in the blood to enable the bidirectional transference of adipose fat and blood glucose from the liver, and are a major component of human skin oils. (Wikipedia) De novo biosynthesis of triglycerides is also known as the phosphatidic acid pathway, and it is mainly associated with the liver and adipose tissue. All membrane-localized enzymes are coloured dark green in the image. First, dihydroxyacetone phosphate (or glycerone phosphate) from glycolysis is used by the cytosolic enzyme glycerol-3-phosphate dehydrogenase [NAD(+)] to synthesize sn-glycerol 3-phosphate. Second, the mitochondrial outer membrane enzyme glycerol-3-phosphate acyltransferase esterifies an acyl-group to the sn-1 position of sn-glycerol 3-phosphate to form 1-acyl-sn-glycerol 3-phosphate (lysophosphatidic acid or LPA). The next three steps are localized to the endoplasmic reticulum membrane. The enzyme 1-acyl-sn-glycerol-3-phosphate acyltransferase converts LPA into phosphatidic acid (1,2-diacyl-sn-glycerol 3-phosphate) by esterifying an acyl-group to the sn-2 position of the glycerol backbone. Next, magnesium-dependent phosphatidate phosphatase catalyzes the conversion of phosphatidic acid into diacylglycerol. Last, the enzyme diacylglycerol O-acyltransferase synthesizes triacylglycerol from diacylglycerol and a fatty acyl-CoA.

Proteins
Glycerol-3-phosphate dehydrogenase [NAD(+)], cytoplasmic (GPD1, Q5EA88)

Metabolites
Arachidonyl-CoA; Coenzyme A; DG(20:4(5Z,8Z,11Z,14Z)/18:3(6Z,9Z,12Z)/0:0); Dihydroxyacetone phosphate; Glycerol 3-phosphate; Hydrogen Ion; LysoPA(20:4(5Z,8Z,11Z,14Z)/0:0); NAD; NADH; PA(20:4(5Z,8Z,11Z,14Z)/18:3(6Z,9Z,12Z)); Phosphate; Stearidonoyl-CoA; TG(20:4(5Z,8Z,11Z,14Z)/18:3(6Z,9Z,12Z)/18:4(6Z,9Z,12Z,15Z)); Water; γ-Linolenoyl-CoA

Reactions among these elements
1. Dihydroxyacetone phosphate + NADH => Glycerol 3-phosphate + NAD; catalyst: Glycerol-3-phosphate dehydrogenase [NAD(+)], cytoplasmic (GPD1)
2. Arachidonyl-CoA + Glycerol 3-phosphate => Coenzyme A + LysoPA(20:4(5Z,8Z,11Z,14Z)/0:0); catalyst: Glycerol-3-phosphate acyltransferase (GNPAT)
3. LysoPA(20:4(5Z,8Z,11Z,14Z)/0:0) + γ-Linolenoyl-CoA => Coenzyme A + PA(20:4(5Z,8Z,11Z,14Z)/18:3(6Z,9Z,12Z)); catalyst: 1-Acyl-sn-glycerol-3-phosphate acyltransferase
4. PA(20:4(5Z,8Z,11Z,14Z)/18:3(6Z,9Z,12Z)) + Water => DG(20:4(5Z,8Z,11Z,14Z)/18:3(6Z,9Z,12Z)/0:0) + Phosphate; catalyst: Phosphatidate phosphatase
5. DG(20:4(5Z,8Z,11Z,14Z)/18:3(6Z,9Z,12Z)/0:0) + Stearidonoyl-CoA => TG(20:4(5Z,8Z,11Z,14Z)/18:3(6Z,9Z,12Z)/18:4(6Z,9Z,12Z,15Z)) + Coenzyme A; catalyst: Diacylglycerol O-acyltransferase

Pathway: De Novo Triacylglycerol Biosynthesis TG(20:4(5Z,8Z,11Z,14Z)/18:3(6Z,9Z,12Z)/18:4(6Z,9Z,12Z,15Z)) (PW158831)